AGORA2 Staphylococcus aureus subsp aureus M809: Pentose phosphate pathway
Organism: Staphylococcus aureus subsp aureus M809
19 reactions and 17 genes.

reaction | equation | compartment | EC | gene rule | PMID
DRBK: Deoxyribokinase | ATP + 2-deoxy-D-ribose => 2-deoxy-D-ribose 5-phosphate(2-) + ADP + proton | cytosol | 2.7.1.15 | SAZG_RS18040 | -
r0570: 2-Deoxy-D-Ribose 1-Phosphate 1, 5-Phosphomutase Ec:5.4.2.7 | 2-Deoxy-D-ribose 1-phosphate <=> 2-deoxy-D-ribose 5-phosphate(2-) | cytosol | 5.4.2.7 | SAZG_RS17435 | -
G6PDH2: glucose 6-phosphate dehydrogenase | D-Glucose 6-phosphate + Nicotinamide adenine dinucleotide phosphate => 6-phospho-D-glucono-1,5-lactone + proton + Nicotinamide adenine dinucleotide phosphate - reduced | cytosol | - | SAZG_RS11440 | -
PGL: 6-Phosphogluconolactonase | 6-phospho-D-glucono-1,5-lactone + Water => 6-Phospho-D-gluconate + proton | cytosol | 3.1.1.31 | 585157.3.1130_32.peg | -
GND: Phosphogluconate Dehydrogenase | 6-Phospho-D-gluconate + Nicotinamide adenine dinucleotide phosphate => Carbon dioxide + Nicotinamide adenine dinucleotide phosphate - reduced + D-ribulose 5-phosphate(2-) | cytosol | 1.1.1.351, 1.1.1.44 | 585157.3.1240_18.peg | -
RPE: Ribulose 5-Phosphate 3-Epimerase | D-ribulose 5-phosphate(2-) <=> D-xylulose 5-phosphate(2-) | cytosol | 5.1.3.1 | SAZG_RS09460 | -
TKT1: Transketolase | alpha-D-Ribose 5-phosphate + D-xylulose 5-phosphate(2-) <=> Glyceraldehyde 3-phosphate + Sedoheptulose 7-phosphate | cytosol | 2.2.1.1 | 585157.3.1079_42.peg | -
TALA: Transaldolase | Glyceraldehyde 3-phosphate + Sedoheptulose 7-phosphate <=> D-Erythrose 4-phosphate + D-Fructose 6-phosphate | cytosol | 2.2.1.2 | 585157.3.1504_41.peg | -
FBA3: Sedoheptulose 1,7-bisphosphate D-glyceraldehyde-3-phosphate-lyase | Sedoheptulose 1,7-bisphosphate <=> Dihydroxyacetone phosphate + D-Erythrose 4-phosphate | cytosol | 4.1.2.13 | SAZG_RS14170 or SAZG_RS16470 | -
TKT2: Transketolase | D-Erythrose 4-phosphate + D-xylulose 5-phosphate(2-) <=> D-Fructose 6-phosphate + Glyceraldehyde 3-phosphate | cytosol | 2.2.1.1 | 585157.3.1079_42.peg | -
PFK_3: ATPSedoheptulose 7-phosphate 1-phosphotransferase | ATP + Sedoheptulose 7-phosphate => ADP + proton + Sedoheptulose 1,7-bisphosphate | cytosol | 2.7.1.11 | SAZG_RS12330 | -
RPI: Ribose-5-Phosphate Isomerase | alpha-D-Ribose 5-phosphate <=> D-ribulose 5-phosphate(2-) | cytosol | 5.3.1.6 | SAZG_RS15175 | -
GNK: gluconokinase | ATP + D-gluconate => 6-Phospho-D-gluconate + ADP + proton | cytosol | 2.7.1.12 | SAZG_RS15970 | -
PPM: Phosphopentomutase | alpha-D-Ribose 1-phosphate <=> alpha-D-Ribose 5-phosphate | cytosol | 5.4.2.-, 5.4.2.2, 5.4.2.7 | SAZG_RS17435 | -
PRPPS: Phosphoribosylpyrophosphate Synthetase | ATP + alpha-D-Ribose 5-phosphate <=> AMP + proton + 5-Phospho-alpha-D-ribose 1-diphosphate | cytosol | 2.7.6.1 | SAZG_RS06220 | -
RBK: Ribokinase | ATP + D-ribose => ADP + proton + alpha-D-Ribose 5-phosphate | cytosol | 2.7.1.15 | SAZG_RS18040 | -
RBK_D: D-Ribulokinase | ATP + D-ribulose => ADP + proton + D-ribulose 5-phosphate(2-) | cytosol | 2.7.1.47 | SAZG_RS06520 | -
RBK_L1: L-ribulokinase (L-ribulose) | ATP + L-Ribulose => ADP + proton + L-Ribulose 5-phosphate | cytosol | 2.7.1.16 | SAZG_RS06520 | -
XYLTD_Dr: Xylitol Dehydrogenase (D-Xyulose-Forming) | Nicotinamide adenine dinucleotide + xylitol <=> proton + Nicotinamide adenine dinucleotide - reduced + D-xylulose | cytosol | 1.1.1.9 | SAZG_RS17950 or SAZG_RS17970 | -